Glyoxylate and dicarboxylate metabolism in Alcaligenes faecalis
Subsystem of KBase model GCF_000967305.2, a genome-scale metabolic model of Alcaligenes faecalis. It holds 16 reactions and 29 genes.
The model file names no subsystems; reactions are grouped by the subsystem or pathway that their identifiers have in BiGG, VMH, KEGG or MetaCyc, so a group may be only a fragment of its pathway.

reaction | equation | compartment | EC | gene rule | PMID
rxn01280_c0: (R)-Glycerate:NAD+ oxidoreductase | NAD + Glycerate <-> NADH + H+ + Tartronate semialdehyde | cytosol | 1.1.1.60 | UZ73_RS15120 and UZ73_RS02985 and UZ73_RS11970 and UZ73_RS07835 | -
rxn01015_c0: hydroxypyruvate aldose-ketose-isomerase | Hydroxypyruvate <-> Tartronate semialdehyde | cytosol | 5.3.1.22 | hyi [UZ73_RS07830] and UZ73_RS11975 | -
rxn01281_c0: (R)-Glycerate:NADP+ oxidoreductase | NADP + Glycerate <-> NADPH + H+ + Tartronate semialdehyde | cytosol | 1.1.1.60 | UZ73_RS15120 and UZ73_RS11970 and UZ73_RS02985 and UZ73_RS07835 | -
rxn00336_c0: isocitrate glyoxylate-lyase (succinate-forming) | Isocitrate <-> Succinate + Glyoxalate | cytosol | 4.1.3.1 | aceA [UZ73_RS02190] | -
rxn05734_c0: aldehyde dehydrogenase (glyoxylate, NAD) | H2O + NAD + Glyoxalate <-> NADH + 2 H+ + Oxalate | cytosol | - | UZ73_RS13075 and UZ73_RS08900 and UZ73_RS06395 and exaC [UZ73_RS05565] and UZ73_RS06945 and UZ73_RS18770 and UZ73_RS02790 | -
rxn00010_c0: glyoxylate carboxy-lyase (dimerizing; tartronate-semialdehyde-forming) | 2 Glyoxalate + H+ -> CO2 + Tartronate semialdehyde | cytosol | 4.1.1.47 | gcl [UZ73_RS07825] | -
rxn01453_c0: (R)-3-Hydroxybutanoyl-CoA:NADP+ oxidoreductase | NADP + (R)-3-Hydroxybutanoyl-CoA <-> NADPH + H+ + Acetoacetyl-CoA | cytosol | 1.1.1.36 | phbB [UZ73_RS04360] and phbB [UZ73_RS05270] | -
rxn00006_c0: hydrogen-peroxide:hydrogen-peroxide oxidoreductase | 2 H2O2 -> 2 H2O + O2 | cytosol | 1.11.1.21, 1.11.1.6 | UZ73_RS02455 and UZ73_RS10755 | -
rxn04143_c0: tartrate dehydrogenase | NAD + Tartrate <-> NADH + H+ + Oxaloglycolate | cytosol | 1.1.1.93 | UZ73_RS02910 | -
rxn01847_c0: meso-Tartaric acid:NAD+ oxidoreductase | NAD + meso-Tartrate <-> NADH + H+ + Oxaloglycolate | cytosol | 1.1.1.93 | UZ73_RS02910 | -
rxn00691_c0: 10-Formyltetrahydrofolate amidohydrolase | H2O + 10-Formyltetrahydrofolate -> Formate + H+ + Tetrahydrofolate | cytosol | 3.5.1.10 | purU [UZ73_RS06880] | -
rxn00371_c0: Formate:NAD+ oxidoreductase | NAD + Formate -> NADH + CO2 | cytosol | 1.17.1.9, 1.2.1.2 | UZ73_RS12540 or (fdnG [UZ73_RS12550] and fdnG [UZ73_RS04120] and UZ73_RS12555) or UZ73_RS04130 or (fdxH [UZ73_RS12545] and fdxH [UZ73_RS04125]) or fdhD [UZ73_RS07330] | -
rxn12822_c0: L-Glutamate:ferredoxin oxidoreductase (transaminating) | 2 L-Glutamate + 2 Oxidizedferredoxin <-> 2-Oxoglutarate + L-Glutamine + 2 H+ + 2 Reducedferredoxin | cytosol | 1.4.7.1 | UZ73_RS16105 | -
rxn00980_c0: 2-Phosphoglycolate phosphohydrolase | H2O + 2-Phosphoglycolate -> Phosphate + Glycolate | cytosol | 3.1.3.18 | UZ73_RS09260 | -
rxn00333_c0: Glycolate:oxygen 2-oxidoreductase | O2 + Glycolate -> H2O2 + Glyoxalate | cytosol | 1.1.3.15 | glcD [UZ73_RS15235] | -
rxn00979_c0: glycolaldehyde:NAD+ oxidoreductase | H2O + NAD + Glycolaldehyde -> NADH + 2 H+ + Glycolate | cytosol | 1.2.1.21 | - | -